Cardiolipin Biosynthesis CL(16:0/18:0/16:0/18:1(11Z)) (SMP0068552, PW069565)

Organism: Mus musculus
Category: Metabolic
Propagated by homology from PW027980

Description
Cardiolipin (CL) is an important component of the inner mitochondrial membrane where it constitutes about 20% of the total lipid composition. It is essential for the optimal function of numerous enzymes that are involved in mitochondrial energy metabolism (Wikipedia). Cardiolipin biosynthesis occurs mainly in the mitochondria, but there also exists an alternative synthesis route for CDP-diacylglycerol that takes place in the endoplasmic reticulum. This second route may supplement this pathway. All membrane-localized enzymes are coloured dark green in the image. First, dihydroxyacetone phosphate (or glycerone phosphate) from glycolysis is used by the cytosolic enzyme glycerol-3-phosphate dehydrogenase [NAD(+)] to synthesize sn-glycerol 3-phosphate. Second, the mitochondrial outer membrane enzyme glycerol-3-phosphate acyltransferase esterifies an acyl-group to the sn-1 position of sn-glycerol 3-phosphate to form 1-acyl-sn-glycerol 3-phosphate (lysophosphatidic acid or LPA). Third, the enzyme 1-acyl-sn-glycerol-3-phosphate acyltransferase converts LPA into phosphatidic acid (PA or 1,2-diacyl-sn-glycerol 3-phosphate) by esterifying an acyl-group to the sn-2 position of the glycerol backbone. PA is then transferred to the inner mitochondrial membrane to continue cardiolipin synthesis. Fourth, magnesium-dependent phosphatidate cytidylyltransferase catalyzes the conversion of PA into CDP-diacylglycerol. Fifth, CDP-diacylglycerol--glycerol-3-phosphate 3-phosphatidyltransferase synthesizes phosphatidylglycerophosphate (PGP). Sixth, phosphatidylglycerophosphatase and protein-tyrosine phosphatase dephosphorylates PGP to form phosphatidylglycerol (PG). Last, cardiolipin synthase catalyzes the synthesis of cardiolipin by transferring a phosphatidyl group from a second CDP-diacylglycerol to PG. It requires a divalent metal cation cofactor.

Steps
1. NADH + Dihydroxyacetone phosphate + Hydrogen Ion => NAD + Glycerol 3-phosphate; catalysed by Glycerol-3-phosphate dehydrogenase [NAD(+)], cytoplasmic (Gpd1)
2. Palmityl-CoA + Glycerol 3-phosphate => Coenzyme A + LPA(16:0/0:0); catalysed by Glycerol-3-phosphate acyltransferase 1, mitochondrial (Gpam)
3. Stearoyl-CoA + LPA(16:0/0:0) => Coenzyme A + PA(16:0/18:0); catalysed by 1-acyl-sn-glycerol-3-phosphate acyltransferase epsilon (Agpat5)
4. Transport: PA(16:0/18:0) [Mitochondrial Outer Membrane] => PA(16:0/18:0) [Mitochondrial Inner Membrane]
5. Cytidine triphosphate + PA(16:0/18:0) => CDP-DG(16:0/18:0) + Pyrophosphate; catalysed by Phosphatidate cytidylyltransferase 2 (Cds2); EC 2.7.7.41
6. CDP-DG(16:0/18:0) + Glycerol 3-phosphate => Cytidine monophosphate + PGP(16:0/18:0); catalysed by CDP-diacylglycerol--glycerol-3-phosphate 3-phosphatidyltransferase, mitochondrial (Pgs1); EC 2.7.8.5
7. Water + PGP(16:0/18:0) => PG(16:0/18:0) + Phosphate; catalysed by Phosphatidylglycerophosphatase and protein-tyrosine phosphatase 1 (Ptpmt1)
8. CDP-DG(16:0/18:1(11Z)) + PG(16:0/18:0) => Cytidine monophosphate + CL(16:0/18:0/16:0/18:1(11Z)); catalysed by Cardiolipin synthase (CMP-forming) (Crls1)

Linked pathways
Glycolysis via Dihydroxyacetone phosphate

Proteins
Glycerol-3-phosphate acyltransferase 1, mitochondrial (Gpam, Q61586); Phosphatidylglycerophosphatase and protein-tyrosine phosphatase 1 (Ptpmt1, Q66GT5); CDP-diacylglycerol--glycerol-3-phosphate 3-phosphatidyltransferase, mitochondrial (Pgs1, Q8BHF7); Phosphatidate cytidylyltransferase 2 (Cds2, Q99L43); 1-acyl-sn-glycerol-3-phosphate acyltransferase epsilon (Agpat5, Q9D1E8); Cardiolipin synthase (CMP-forming) (Crls1, Q80ZM8); Glycerol-3-phosphate dehydrogenase [NAD(+)], cytoplasmic (Gpd1, P13707)

Metabolites
CDP-DG(16:0/18:0); CDP-DG(16:0/18:1(11Z)); CL(16:0/18:0/16:0/18:1(11Z)); Coenzyme A; Cytidine monophosphate; Cytidine triphosphate; Dihydroxyacetone phosphate; Glycerol 3-phosphate; Hydrogen Ion; LPA(16:0/0:0); NAD; NADH; PA(16:0/18:0); PG(16:0/18:0); PGP(16:0/18:0); Palmityl-CoA; Phosphate; Pyrophosphate; Stearoyl-CoA; Water

References
PMID 22409430